Glycerolipid metabolism in Synechocystis sp. PCC 6803
Subsystem of Path2Models BMID000000140469, a genome-scale metabolic model of Synechocystis sp. PCC 6803. It holds 17 reactions and 17 genes.
The model assigns no subsystems; reactions are grouped by the KEGG pathway of their KEGG reaction, so a group may be only a fragment of its pathway. Arrows are two-way because the pipeline did not curate directions.

1. UDP-6-sulfo-6-deoxyglucose sulfohydrolase (MNXR56706_i), EC 3.13.1.1
   H2O + UDP-alpha-D-6-sulfoquinovose ⇌ UDP-D-glucose(2-) + HSO(3)(-)  (intracellular)
   Genes: slr1020

2. UDPglucose:1,2-diacylglycerol 3-D-glucosyltransferase (MNXR57071_i), EC 2.4.1.157
   H(+) + UDP + 3-D-Glucosyl-1,2-diacylglycerol ⇌ UDP-D-glucose(2-) + 1,2-diacyl-sn-glycerol  (intracellular)
   Genes: sll1377

3. triacylglycerol acylhydrolase (MNXR32817_i), EC 3.1.1.3, 3.1.1.34, 3.1.1.79
   H2O + a triacylglycerol ⇌ H(+) + 1,2-diacyl-sn-glycerol + fatty acid anion  (intracellular)
   Genes: sll1969

4. 1,2-diacyl-sn-glycerol acylhydrolase (MNXR26420_i), EC 3.1.1.-, 3.1.1.3, 3.1.1.79
   H2O + 1,2-diacyl-sn-glycerol ⇌ H(+) + a monoacylglycerol + fatty acid anion  (intracellular)
   Genes: sll1969

5. ATP:1,2-diacylglycerol 3-phosphotransferase (MNXR1417_i), EC 2.7.1.107
   H(+) + a 1,2-diacylglycerol-3-phosphate + ADP ⇌ ATP + 1,2-diacyl-sn-glycerol  (intracellular)
   Genes: slr0054 or MetaCyc_GJOT_2355_MONOMER

6. 1,2-diacyl-sn-glycerol 3-phosphate phosphohydrolase (MNXR4097_i), EC 3.1.3.4, 3.1.3.81
   1,2-diacyl-sn-glycerol + phosphate ⇌ a 1,2-diacylglycerol-3-phosphate + H2O  (intracellular)
   Genes: slr0054

7. acyl-CoA:1-acyl-sn-glycerol-3-phosphate 2-O-acyltransferase (MNXR7806_i), EC 2.3.1.51
   a 1,2-diacylglycerol-3-phosphate + CoA ⇌ 1-acyl-sn-glycerol 3-phosphate + acyl-CoA  (intracellular)
   Genes: sll1848 or MetaCyc_GJOT_958_MONOMER

8. acyl-CoA:sn-glycerol-3-phosphate 1-O-acyltransferase (MNXR6027_i), EC 2.3.1.15
   CoA + 1-acyl-sn-glycerol 3-phosphate ⇌ acyl-CoA + sn-glycerol 3-phosphate(2-)  (intracellular)
   Genes: sll1973 or slr1510 or MetaCyc_GJOT_1458_MONOMER

9. acyl-CoA:1,2-diacyl-sn-glycerol O-acyltransferase (MNXR5828_i), EC 2.3.1.20
   CoA + a triacylglycerol ⇌ acyl-CoA + 1,2-diacyl-sn-glycerol  (intracellular)
   Genes: sll1969

10. ATP:glycerol 3-phosphotransferase (MNXR2771_i), EC 2.7.1.30
   H(+) + sn-glycerol 3-phosphate(2-) + ADP ⇌ ATP + alditol  (intracellular)
   Genes: slr1672 or MetaCyc_GJOT_1802_MONOMER

11. glycerol:NAD+ 2-oxidoreductase (MNXR2755_i), EC 1.1.1.1, 1.1.1.14, 1.1.1.287, 1.1.1.6, 1.1.99.22
   H(+) + NADH(2-) + glycerone ⇌ NAD(+) + alditol  (intracellular)
   Genes: slr1167 or MetaCyc_GJOT_1788_MONOMER

12. Glycerol:NADP+ oxidoreductase (MNXR642_i), EC 1.1.1.1, 1.1.1.2, 1.1.1.21, 1.1.1.72
   H(+) + D-glyceraldehyde + NADPH ⇌ NADP(+) + alditol  (intracellular)
   Genes: slr0942

13. glycerol:NADP+ 2-oxidoreductase (glycerone-forming) (MNXR6857_i), EC 1.1.1.-, 1.1.1.156
   H(+) + glycerone + NADPH ⇌ NADP(+) + alditol  (intracellular)
   Genes: slr1167

14. sn-glycerol-3-phosphate phosphohydrolase (MNXR2452_i), EC 3.1.3.21
   H2O + sn-glycerol 3-phosphate(2-) ⇌ alditol + phosphate  (intracellular)
   Genes: slr1672

15. D-Glyceraldehyde:NAD+ oxidoreductase (MNXR2740_i), EC 1.2.1.3
   H2O + D-glyceraldehyde + NAD(+) ⇌ 2 H(+) + NADH(2-) + D-glycerate  (intracellular)
   Genes: slr0091

16. ATP:(R)-glycerate 3-phosphotransferase (MNXR2756_i), EC 2.7.1.31
   H(+) + 3-phospho-D-glycerate + ADP ⇌ D-glycerate + ATP  (intracellular)
   Genes: MetaCyc_GJOT_883_MONOMER

17. ATP:glycerone phosphotransferase (MNXR1537_i), EC 2.7.1.29
   H(+) + ADP + glycerone phosphate ⇌ ATP + glycerone  (intracellular)